One subsystem of EMBL GEMs Rubrobacter radiotolerans RSPS 4, a genome-scale metabolic model of Rubrobacter radiotolerans RSPS 4: 3 reactions and 4 genes.
The model file names no subsystems; reactions are grouped by the subsystem or pathway that their identifiers have in BiGG, VMH, KEGG or MetaCyc, so a group may be only a fragment of its pathway.

reaction | equation | compartment | EC | gene rule | PMID
Fatty acid  CoA ligase  hexadecanoate | ATP + Coenzyme A + Hexadecanoate (n-C16:0) → AMP + Palmitoyl-CoA (n-C16:0CoA) + Diphosphate | cytosol | 6.2.1.3 | WP_038681890.1 or WP_038682543.1 or WP_051589294.1 or WP_051589645.1 | -
Fatty acid  CoA ligase  hexadecenoate | ATP + Coenzyme A + Hexadecenoate (n-C16:1) → AMP + Hexadecenoyl-CoA (n-C16:1CoA) + Diphosphate | cytosol | - | WP_038681890.1 or WP_038682543.1 or WP_051589294.1 | -
Fatty acid  CoA ligase  octadecenoate | ATP + Coenzyme A + Octadecenoate (n-C18:1) → AMP + Octadecenoyl-CoA (n-C18:1CoA) + Diphosphate | cytosol | - | WP_038681890.1 or WP_038682543.1 or WP_051589294.1 | -

Subsystem: Fatty acid activation